SAG_AB141P03_SEED_model (celawson87/reverseEcology): Terpenoid backbone biosynthesis
Organism: an organism or community that the file does not name
5 reactions and 2 genes.
The model file names no subsystems; reactions are grouped by the subsystem or pathway that their identifiers have in BiGG, VMH, KEGG or MetaCyc, so a group may be only a fragment of its pathway.

1. ATP: 4-(Cytidine 5'-diphospho)-2-C-methyl-D-erythritol (rxn03908_c0), EC 2.7.1.148
   4--cytidine5-diphospho-2-C-methyl-D-erythritol + ATP ⇌ 2-phospho-4--cytidine5-diphospho-2-C-methyl-D-erythritol + ADP  (cytosol_0)
   Genes: kb|g.236179.CDS.55

2. isopentenyl-diphosphate:NAD(P)+ oxidoreductase (rxn04113_c0), EC 1.17.1.2
   H+ + 1-Hydroxy-2-methyl-2-butenyl 4-diphosphate + NADPH → Isopentenyldiphosphate + NADP + H2O  (cytosol_0)
   Genes: kb|g.236179.CDS.83

3. dimethyallyl diphosphate:NADP+ oxidoreductase (rxn04996_c0), EC 1.17.1.2
   H+ + 1-Hydroxy-2-methyl-2-butenyl 4-diphosphate + NADPH → NADP + H2O + DMAPP  (cytosol_0)
   Genes: kb|g.236179.CDS.83

4. 1-hydroxy-2-methyl-2-(E)-butenyl 4-diphosphate reductase (ipdp) (rxn08756_c0), EC 1.17.1.2
   H+ + NADH + 1-Hydroxy-2-methyl-2-butenyl 4-diphosphate → Isopentenyldiphosphate + H2O + NAD  (cytosol_0)
   Genes: kb|g.236179.CDS.83

5. 1-hydroxy-2-methyl-2-(E)-butenyl 4-diphosphate reductase (dmpp) (rxn08352_c0), EC 1.17.1.2
   H+ + NADH + 1-Hydroxy-2-methyl-2-butenyl 4-diphosphate → H2O + NAD + DMAPP  (cytosol_0)
   Genes: kb|g.236179.CDS.83